One subsystem of HepG2 (SysBioChalmers/EnzymeConstrained_humanModels), a genome-scale metabolic model of an organism or community that the file does not name: 86 reactions and 128 genes.

reaction | equation | compartment | EC | gene rule | PMID
NADP-Retinol Dehydrogenase | NADP+ + retinol -> H+ + NADPH + retinal | endoplasmic reticulum | 1.1.1.300 | RDH11 or DHRS9 or RDH8 or RDH10 or RDH12 or DHRS3 | -
Retinal:NAD+ Oxidoreductase | H2O + NAD+ + retinal -> H+ + NADH + retinoate | endoplasmic reticulum | 1.2.1.36 | ALDH1A2 or ALDH1A1 | -
HMR_6658 | H+ + NADPH + O2 + retinoate -> 18-hydroxy-all-trans-retinoate + H2O + NADP+ | endoplasmic reticulum | 1.14.14.1 | CYP3A or CYP3A43 or CYP2D6 or CYP3A5 or CYP2C18 or CYP2E1 or CYP2J2 or CYP19A1 or CYP1B1 or CYP2C9 or CYP2C8 or CYP1A1 or CYP1A2 or CYP4B1 or CYP2U1 or CYP3A4 or CYP3A7 or CYP2C19 or CYP2S1 or CYP4F11 or CYP4Z1 or CYP4F12 or CYP4X1 or CYP4F8 or CYP2B6 or CYP2F1 or CYP2A13 or CYP2A7 or CYP2A6 | -
HMR_6660 | 9-cis-retinoate <-> retinoate | endoplasmic reticulum | - | - | -
HMR_6662 | 13-cis-retinoate <-> retinoate | endoplasmic reticulum | - | - | -
HMR_6674 | 13-cis-retinal + H2O + NAD+ <-> H+ + NADH + retinoate | endoplasmic reticulum | 1.2.1.36 | ALDH1A2 or ALDH1A1 | -
HMR_6701 | H+ + NADPH + O2 + retinoate -> 4-hydroxy-all-trans-retinoate + H2O + NADP+ | endoplasmic reticulum | 1.14.-.- | CYP26A1 | -
HMR_6703 | 4-hydroxy-all-trans-retinoate + NADPH + O2 -> 4-oxo-all-trans-retinoate + H+ + H2O + NADP+ | endoplasmic reticulum | 1.14.-.- | CYP26B1 | -
HMR_6705 | 4-hydroxy-all-trans-retinoate + UDP-glucuronate -> rac-4-hydroxy-4-O-(beta-D-glucuronide)-all-trans-retinoate + UDP | endoplasmic reticulum | 2.4.1.17 | UGT2B10 or UGT2A3 or UGT2B28 or UGT3A1 or UGT2B4 or UGT1A6 or UGT3A2 or UGT2B7 or UGT2A1 or UGT2B15 or UGT2B17 or UGT2B11 or UGT1A5 or UGT1A9 or UGT1A1 or UGT1A8 or UGT1A10 or UGT1A3 or UGT1A7 or UGT1A4 | -
HMR_8713 | retinoate + UDP-glucuronate -> retinoyl-glucuronide + UDP | endoplasmic reticulum | 2.4.1.17 | UGT1A8 or UGT1A10 | -
HMR_6649 | H+ + NADPH + O2 + retinal -> 4-OH-retinal + H2O + NADP+ | endoplasmic reticulum | 1.14.14.1 | CYP1A2 | -
HMR_6650 | retinal -> 9-cis-retinal | endoplasmic reticulum | - | RBP2 or RBP1 | -
HMR_6652 | 9-cis-retinal + H2O + NAD+ <-> 9-cis-retinoate + H+ + NADH | endoplasmic reticulum | 1.2.1.36 | ALDH1A2 or ALDH1A1 | -
HMR_6665 | 9-cis-retinoate + NADPH + O2 -> 4-oxo-9-cis-retinoate + H+ + H2O + NADP+ | endoplasmic reticulum | 1.14.-.- | CYP26B1 | -
HMR_6669 | 4-oxo-9-cis-retinoate + UDP-glucuronate -> 4-oxo-9-cis-retinoyl-beta-glucuronide + UDP | endoplasmic reticulum | 2.4.1.17 | UGT2B10 or UGT2A3 or UGT2B28 or UGT3A1 or UGT2B4 or UGT1A6 or UGT3A2 or UGT2B7 or UGT2A1 or UGT2B15 or UGT2B17 or UGT2B11 or UGT1A5 or UGT1A9 or UGT1A1 or UGT1A8 or UGT1A10 or UGT1A3 or UGT1A7 or UGT1A4 | -
HMR_6667 | 9-cis-retinoate + UDP-glucuronate -> 9-cis-retinoyl-beta-D-glucuronide + UDP | endoplasmic reticulum | 2.4.1.17 | UGT2B10 or UGT2A3 or UGT2B28 or UGT3A1 or UGT2B4 or UGT1A6 or UGT3A2 or UGT2B7 or UGT2A1 or UGT2B15 or UGT2B17 or UGT2B11 or UGT1A5 or UGT1A9 or UGT1A1 or UGT1A8 or UGT1A10 or UGT1A3 or UGT1A7 or UGT1A4 | -
HMR_6654 | 9-cis-retinal + H+ + NADPH + O2 -> 4-OH-9-cis-retinal + H2O + NADP+ | endoplasmic reticulum | 1.14.14.1 | CYP1A2 | -
HMR_6656 | 4-OH-9-cis-retinal + NADPH + O2 -> 4-oxo-9-cis-retinal + H+ + H2O + NADP+ | endoplasmic reticulum | 1.14.14.1 | CYP1A2 | -
HMR_6673 | 13-cis-retinal <-> retinal | endoplasmic reticulum | - | - | -
Alcohol Dehydrogenase | NAD+ + retinol -> H+ + NADH + retinal | endoplasmic reticulum | 1.1.1.1, 1.1.1.105 | HSD17B6 or RDH5 or ADHFE1 or SDR16C5 or ADH6 or ADH1A or ADH7 or ADH1B or ADH5 or ADH4 or ADH1C | -
HMR_6642 | H+ + NADPH + O2 + retinol -> 4-hydroxyvitamin A1 + H2O + NADP+ | endoplasmic reticulum | 1.14.-.- | CYP26B1 | -
HMR_6644 | 9-cis-retinal + H+ + NADH <-> 9-cis-retinol + NAD+ | cytosol | 1.1.1.105 | HSD17B6 or ENSG00000107618 or RDH5 or RDH16 or RLBP1 or SDR16C5 or DHRS4L2 | -
HMR_6653 | 9-cis-retinal + H+ + NADPH + O2 -> 4-OH-9-cis-retinal + H2O + NADP+ | cytosol | 1.14.14.1 | CYP1A2 | -
HMR_6655 | 4-OH-9-cis-retinal + NADPH + O2 -> 4-oxo-9-cis-retinal + H+ + H2O + NADP+ | cytosol | 1.14.14.1 | CYP1A2 | -
HMR_6663 | 9,13-cis-retinoate <-> 9-cis-retinoate | cytosol | 5.-.-.- | - | -
HMR_6659 | 9-cis-retinoate <-> retinoate | cytosol | - | - | -
HMR_6657 | H+ + NADPH + O2 + retinoate -> 18-hydroxy-all-trans-retinoate + H2O + NADP+ | cytosol | 1.14.14.1 | CYP3A or CYP3A43 or CYP2D6 or CYP3A5 or CYP2C18 or CYP2E1 or CYP2J2 or CYP19A1 or CYP1B1 or CYP2C9 or CYP2C8 or CYP1A1 or CYP1A2 or CYP4B1 or CYP2U1 or CYP3A4 or CYP3A7 or CYP2C19 or CYP2S1 or CYP4F11 or CYP4Z1 or CYP4F12 or CYP4X1 or CYP4F8 or CYP2B6 or CYP2F1 or CYP2A13 or CYP2A7 or CYP2A6 | -
HMR_6661 | 13-cis-retinoate <-> retinoate | cytosol | - | - | -
HMR_6700 | H+ + NADPH + O2 + retinoate -> 4-hydroxy-all-trans-retinoate + H2O + NADP+ | cytosol | 1.14.-.- | CYP26A1 | -
HMR_6702 | 4-hydroxy-all-trans-retinoate + NADPH + O2 -> 4-oxo-all-trans-retinoate + H+ + H2O + NADP+ | cytosol | 1.14.-.- | CYP26B1 | -
HMR_6704 | 4-hydroxy-all-trans-retinoate + UDP-glucuronate -> rac-4-hydroxy-4-O-(beta-D-glucuronide)-all-trans-retinoate + UDP | cytosol | 2.4.1.17 | UGT2B10 or UGT2A3 or UGT2B28 or UGT3A1 or UGT2B4 or UGT1A6 or UGT3A2 or UGT2B7 or UGT2A1 or UGT2B15 or UGT2B17 or UGT2B11 or UGT1A5 or UGT1A9 or UGT1A1 or UGT1A8 or UGT1A10 or UGT1A3 or UGT1A7 or UGT1A4 | -
HMR_8698 | H+ + NADPH + retinoate <-> H2O + NADP+ + retinal | cytosol | - | - | -
HMR_6646 | H2O + NAD+ + retinal -> H+ + NADH + retinoate | cytosol | 1.2.1.36 | ALDH1A2 or ALDH1A1 | -
HMR_8700 | H+ + NADPH + O2 + retinoate -> 4-hydroxyretinoic acid + H2O + NADP+ | cytosol | - | - | -
HMR_8703 | O2 + 2 retinoate -> 2 4-oxo-13-cis-retinoate + 4 H+ | cytosol | - | - | -
HMR_8704 | 13-cis-oxo-retinoate <-> 4-oxo-13-cis-retinoate + 2 H+ | cytosol | - | - | -
HMR_8712 | ATP + CoA + retinoate -> AMP + PPi + retinoyl-CoA | cytosol | - | - | -
HMR_6648 | H+ + NADPH + O2 + retinal -> 4-OH-retinal + H2O + NADP+ | cytosol | 1.14.14.1 | CYP1A2 | -
HMR_6651 | retinal -> 11-cis-retinal | cytosol | - | RBP2 or RBP1 | -
HMR_6638 | 11-cis-retinal + H+ + NADH <-> 11-cis-retinol + NAD+ | cytosol | 1.1.1.105 | HSD17B6 or ENSG00000107618 or RDH5 or RDH16 or RLBP1 or SDR16C5 or DHRS4L2 | -
HMR_6639 | 11-cis-retinol + PC-LD pool -> 11-cis-retinyl-palmitate + 1-lysolecithin pool | cytosol | 2.3.1.135, 2.3.1.75 | DGAT2 or RBP2 or RBP1 or LRAT or AWAT2 or DGAT1 or AWAT1 | -
HMR_6671 | 11-cis-retinol + palmitoyl-CoA <-> 11-cis-retinyl-palmitate + CoA | cytosol | 2.3.1.75, 2.3.1.76, 2.3.1.135 | DGAT2 or AWAT2 or DGAT1 or LRAT or AWAT1 | -
HMR_8709 | 11-cis-retinal + H+ + NADPH <-> 11-cis-retinol + NADP+ | cytosol | 1.1.1.105 | HSD17B6 or ENSG00000107618 or RDH5 or RDH16 or RLBP1 or SDR16C5 or DHRS4L2 | -
HMR_8711 | 11-cis-retinol <-> retinol | cytosol | - | - | -
HMR_6630 | NADP+ + retinol -> H+ + NADPH + retinal | cytosol | 1.1.1.300 | RDH11 or DHRS9 or RDH8 or RDH10 or RDH12 or DHRS3 | -
HMR 6672 | 13-cis-retinal <-> retinal | cytosol | - | - | -
HMR_6690 | APE + H+ + H2O <-> PE-LD pool + retinal | cytosol | - | - | -
HMR_6691 | A2PE-H2 + H2O <-> APE + H+ + retinal | cytosol | - | - | -
HMR_8702 | 9-cis-retinal <-> retinal | cytosol | - | - | -
HMR_6631 | NAD+ + retinol -> H+ + NADH + retinal | cytosol | 1.1.1.1, 1.1.1.105 | HSD17B6 or RDH5 or ADHFE1 or SDR16C5 or ADH6 or ADH1A or ADH7 or ADH1B or ADH5 or ADH4 or ADH1C | -
HMR_6634 | NADPH + O2 + retinol -> 4-oxoretinol + H+ + H2O + NADP+ | cytosol | 1.14.-.- | CYP26A1 | -
HMR_6635 | PC-LD pool + retinol -> 1-lysolecithin pool + retinyl-ester | cytosol | 2.3.1.135, 2.3.1.75 | DGAT2 or RBP2 or RBP1 or LRAT or AWAT2 or DGAT1 or AWAT1 | -
HMR_6636 | H2O + retinyl-ester -> fatty acid-retinol pool + retinol | cytosol | 3.1.1.1, 3.1.1.3 | PNPLA4 or LIPE or PNPLA3 or LIPG or AADAC or DAGLA or RBP4 or CES5A or DAGLB or ENSG00000165862 or LIPC or CEL or CES3 or CES2 or PNLIP or PNPLA2 or LIPF or PNLIPRP1 or CES1 or PNLIPRP3 | -
HMR_6640 | retinol -> anhydroretinol + H2O | cytosol | 4.2.1.- | RPP14 or SCARF2 | -
HMR_6641 | H+ + NADPH + O2 + retinol -> 4-hydroxyvitamin A1 + H2O + NADP+ | cytosol | 1.14.-.- | CYP26B1 | -
HMR_6643 | retinol -> 9-cis-retinol | cytosol | - | RBP2 or RBP1 | -
HMR_6645 | retinol -> 13-cis-retinol | cytosol | - | RBP2 or RBP1 | -
HMR_8710 | 13-cis-retinal + H+ + NADH <-> 13-cis-retinol + NAD+ | cytosol | 1.1.1.315 | RDH5 | -
HMR_6637 | H2O + retinyl-ester -> 11-cis-retinol + fatty acid-retinol pool | cytosol | 3.1.1.64 | RPE65 | -
HMR_6664 | 9-cis-retinoate + NADPH + O2 -> 4-oxo-9-cis-retinoate + H+ + H2O + NADP+ | cytosol | 1.14.-.- | CYP26B1 | -
HMR_6668 | 4-oxo-9-cis-retinoate + UDP-glucuronate <-> 4-oxo-9-cis-retinoyl-beta-glucuronide + UDP | cytosol | 2.4.1.17 | UGT2B10 or UGT2A3 or UGT2B28 or UGT3A1 or UGT2B4 or UGT1A6 or UGT3A2 or UGT2B7 or UGT2A1 or UGT2B15 or UGT2B17 or UGT2B11 or UGT1A5 or UGT1A9 or UGT1A1 or UGT1A8 or UGT1A10 or UGT1A3 or UGT1A7 or UGT1A4 | -
HMR_6670 | 4-oxo-9-cis-retinoate + H+ + NADPH <-> 9-cis-4-oxo-13,14-dihydro-retinoate + NADP+ | cytosol | 1.1.1.- | HSD17B14 or HSD3B7 or DHRS2 or HTATIP2 or HSD17B8 or RDH10 or MDH1B or RDH12 or CBR4 or CTBP1 or RDH13 or BDH2 or HSD11B1L or SDR9C7 or SDR16C5 or HSD11B2 or SDR42E2 or SDR42E1 or WWOX or AKR1C1 or ENSG00000196326 or ADH5 or AKR1B10 or HSD17B11 or AKR1C4 or HSD17B8 or HSD17B8 or AKR1B15 or HSD17B8 or HSD17B8 or HSD17B8 or RDH14 | -
HMR_6666 | 9-cis-retinoate + UDP-glucuronate -> 9-cis-retinoyl-beta-D-glucuronide + UDP | cytosol | 2.4.1.17 | UGT2B10 or UGT2A3 or UGT2B28 or UGT3A1 or UGT2B4 or UGT1A6 or UGT3A2 or UGT2B7 or UGT2A1 or UGT2B15 or UGT2B17 or UGT2B11 or UGT1A5 or UGT1A9 or UGT1A1 or UGT1A8 or UGT1A10 or UGT1A3 or UGT1A7 or UGT1A4 | -
HMR_6675 | 13-cis-retinal + H2O + NAD+ <-> 13-cis-retinoate + H+ + NADH | cytosol | 1.2.1.36 | ALDH1A2 or ALDH1A1 | -
HMR_6679 | 13-cis-retinoate + UDP-glucuronate -> 13-cis-retinoyl-glucuronide + UDP | cytosol | 2.4.1.17 | UGT2B10 or UGT2A3 or UGT2B28 or UGT3A1 or UGT2B4 or UGT1A6 or UGT3A2 or UGT2B7 or UGT2A1 or UGT2B15 or UGT2B17 or UGT2B11 or UGT1A5 or UGT1A9 or UGT1A1 or UGT1A8 or UGT1A10 or UGT1A3 or UGT1A7 or UGT1A4 | -
HMR_6681 | 13-cis-retinoate + NADPH + O2 -> 4-oxo-13-cis-retinoate + H+ + H2O + NADP+ | cytosol | 1.14.-.- | CYP26B1 | -
HMR_6683 | 13-cis-retinoate + H+ + NADPH + O2 -> 5,6-epoxy-13-cis-retinoate + H2O + NADP+ | cytosol | 1.14.-.- | CYP26B1 | -
HMR_6685 | 5,6-epoxy-13-cis-retinoate + UDP-glucuronate -> rac-5,6-epoxy-retinoyl-beta-D-glucuronide + UDP | cytosol | 2.4.1.17 | UGT2B10 or UGT2A3 or UGT2B28 or UGT3A1 or UGT2B4 or UGT1A6 or UGT3A2 or UGT2B7 or UGT2A1 or UGT2B15 or UGT2B17 or UGT2B11 or UGT1A5 or UGT1A9 or UGT1A1 or UGT1A8 or UGT1A10 or UGT1A3 or UGT1A7 or UGT1A4 | -
HMR_6687 | 13-cis-retinoate + H+ + NADPH + O2 -> 5,8-epoxy-13-cis-retinoate + H2O + NADP+ | cytosol | 1.14.-.- | CYP26B1 | -
HMR_8699 | 13-cis-retinal + H2O + NADP+ <-> 13-cis-retinoate + H+ + NADPH | cytosol | - | - | -
HMR_8706 | 2 13-cis-retinoate + O2 -> 2 13-cis-oxo-retinoate | cytosol | - | - | -
HMR_6676 | 13-cis-retinal + H2O + NAD+ <-> 13-cis-retinoate + H+ + NADH | endoplasmic reticulum | 1.2.1.36 | ALDH1A2 or ALDH1A1 | -
HMR_6680 | 13-cis-retinoate + UDP-glucuronate -> 13-cis-retinoyl-beta-D-glucuronide + UDP | endoplasmic reticulum | 2.4.1.17 | UGT2B10 or UGT2A3 or UGT2B28 or UGT3A1 or UGT2B4 or UGT1A6 or UGT3A2 or UGT2B7 or UGT2A1 or UGT2B15 or UGT2B17 or UGT2B11 or UGT1A5 or UGT1A9 or UGT1A1 or UGT1A8 or UGT1A10 or UGT1A3 or UGT1A7 or UGT1A4 | -
HMR_6682 | 13-cis-retinoate + NADPH + O2 -> 4-oxo-13-cis-retinoate + H+ + H2O + NADP+ | endoplasmic reticulum | 1.14.-.- | CYP26B1 | -
HMR_6684 | 13-cis-retinoate + H+ + NADPH + O2 -> 5,6-epoxy-13-cis-retinoate + H2O + NADP+ | endoplasmic reticulum | 1.14.-.- | CYP26B1 | -
HMR_6686 | 5,6-epoxy-13-cis-retinoate + UDP-glucuronate -> rac-5,6-epoxy-retinoyl-beta-D-glucuronide + UDP | endoplasmic reticulum | 2.4.1.17 | UGT2B10 or UGT2A3 or UGT2B28 or UGT3A1 or UGT2B4 or UGT1A6 or UGT3A2 or UGT2B7 or UGT2A1 or UGT2B15 or UGT2B17 or UGT2B11 or UGT1A5 or UGT1A9 or UGT1A1 or UGT1A8 or UGT1A10 or UGT1A3 or UGT1A7 or UGT1A4 | -
HMR_8717 | 13-cis-retinoate + UDP-glucuronate -> 13-cis-retinoyl-glucuronide + UDP | endoplasmic reticulum | 2.4.1.17 | UGT1A8 or UGT1A10 | -
HMR_6677 | 13-cis-retinal + H+ + NADPH + O2 -> 4-OH-13-cis-retinal + H2O + NADP+ | cytosol | 1.14.-.- | CYP26A1 | -
HMR_6678 | 13-cis-retinal + H+ + NADPH + O2 -> 4-OH-13-cis-retinal + H2O + NADP+ | endoplasmic reticulum | 1.14.-.- | CYP26A1 | -
HMR_6692 | A2PE-H2 + FAD <-> A2PE + FADH2 | cytosol | - | - | -
HMR_6693 | A2PE + H2O <-> N-retinylidene-N-retinylethanolamine + phosphatidate-LD-PE pool | cytosol | - | - | -
HMR_6694 | N-retinylidene-N-retinylethanolamine <-> iso-A2E(13-cis) | cytosol | - | - | -
HMR_6695 | N-retinylidene-N-retinylethanolamine <-> iso-A2E(11-cis) | cytosol | - | - | -
HMR_6697 | N-retinylidene-N-retinylethanolamine <-> iso-A2E(9-cis) | cytosol | - | - | -
HMR_6699 | N-retinylidene-N-retinylethanolamine <-> iso-A2E(9,13-di-cis) | cytosol | - | - | -
HMR_8697 | beta-carotene + O2 -> 2 retinal | cytosol | 3.1.6.14 | BCO1 | -

Genes: RDH11, DHRS9, RDH8, RDH10, RDH12, DHRS3, HSD17B6, RDH5, ADHFE1, SDR16C5, ADH6, ADH1A, ADH7, ADH1B, ADH5, ADH4, ADH1C, CYP26A1, DGAT2, RBP2, RBP1, LRAT, AWAT2, DGAT1, AWAT1, PNPLA4, LIPE, PNPLA3, LIPG, AADAC, DAGLA, RBP4, CES5A, DAGLB, ENSG00000165862, LIPC, CEL, CES3, CES2, PNLIP, PNPLA2, LIPF, PNLIPRP1, CES1, PNLIPRP3, RPE65, ENSG00000107618, RDH16, RLBP1, DHRS4L2, RPP14, SCARF2, CYP26B1, ALDH1A2, ALDH1A1, CYP1A2, CYP3A, CYP3A43, CYP2D6, CYP3A5, CYP2C18, CYP2E1, CYP2J2, CYP19A1, CYP1B1, CYP2C9, CYP2C8, CYP1A1, CYP4B1, CYP2U1, CYP3A4, CYP3A7, CYP2C19, CYP2S1, CYP4F11, CYP4Z1, CYP4F12, CYP4X1, CYP4F8, CYP2B6, CYP2F1, CYP2A13, CYP2A7, CYP2A6, UGT2B10, UGT2A3, UGT2B28, UGT3A1, UGT2B4, UGT1A6, UGT3A2, UGT2B7, UGT2A1, UGT2B15, UGT2B17, UGT2B11, UGT1A5, UGT1A9, UGT1A1, UGT1A8, UGT1A10, UGT1A3, UGT1A7, UGT1A4, HSD17B14, HSD3B7, DHRS2, HTATIP2, HSD17B8, MDH1B, CBR4, CTBP1, RDH13, BDH2, HSD11B1L, SDR9C7, HSD11B2, SDR42E2, SDR42E1, WWOX, AKR1C1, ENSG00000196326, AKR1B10, HSD17B11, AKR1C4, AKR1B15, RDH14, BCO1

Subsystem: Retinol metabolism